Pyrimidine metabolism in Helicobacter pylori J99
Subsystem of 85963.7 (emmamglass/Bacterial_Pathogens_GENRE_Database), a genome-scale metabolic model of Helicobacter pylori J99. It holds 48 reactions and 50 genes.
The model file names no subsystems; reactions are grouped by the subsystem or pathway that their identifiers have in BiGG, VMH, KEGG or MetaCyc, so a group may be only a fragment of its pathway.
Identifiers like hsd:SD1D_2073 are KEGG genes, often of other species, which seem to stand in for this genome's matching genes.

1. 5'-Nucleotidase (Dcmp) (rxn29952_c), EC 3.1.3.-, 3.1.3.5
   dCMP + H2O => Deoxycytidine + Phosphate  (cytosol)
   Genes: hsd:SD1D_2073 or hpj:jhp_0865 or tnr:Thena_1171

2. Deoxycytidine aminohydrolase (rxn01800_c), EC 3.5.4.14, 3.5.4.5
   H2O + H+ + Deoxycytidine <=> NH3 + Deoxyuridine  (cytosol)
   Genes: dau:Daud_2046

3. deoxyuridine:orthophosphate 2-deoxy-D-ribosyltransferase (rxn01799_c), EC 2.4.2.1, 2.4.2.23, 2.4.2.3
   Phosphate + Deoxyuridine <=> Uracil + deoxyribose-1-phosphate  (cytosol)
   Genes: mfq:MYF_00405 or hpj:jhp_1104

4. Deoxycytidine Triphosphate:Dna Deoxynucleotidyltransferase (Dna-Directed) (rxn05818_c), EC 2.7.7.7
   PPi => dCTP  (cytosol)
   Genes: hpj:jhp_0655 or hpj:jhp_1438 or got:AXE85_05415 or hpj:jhp_1168 or rub:GBA63_16850 or hpj:jhp_1353 or hpj:jhp_1363 or hpj:jhp_0452 or hpj:jhp_1152 or hpj:jhp_0402 or rgn:RGna_12450

5. Dcdp Phosphotransferase (rxn32308_c), EC 2.7.4.6
   dCDP + ATP <=> ADP + dCTP  (cytosol)
   Genes: hpj:jhp_0184

6. Dctp Deaminase (rxn32567_c), EC 3.5.4.13
   H2O + H+ + dCTP <=> NH3 + dUTP  (cytosol)
   Genes: hpj:jhp_1009

7. Dutp Pyrophosphatase (rxn32257_c), EC 3.6.1.19, 3.6.1.23
   dUTP + H2O => PPi + 2 H+ + dUMP  (cytosol)
   Genes: hhm:BN341_17700 or hpj:jhp_0799

8. 5'-Nucleotidase (Dump) (rxn29956_c), EC 3.1.3.5
   dUMP + H2O => Deoxyuridine + Phosphate  (cytosol)
   Genes: hsd:SD1D_2073 or hpj:jhp_0865 or tnr:Thena_1171

9. ATP:dUMP phosphotransferase (rxn30447_c), EC 2.7.4.4, 2.7.4.9
   ATP + H+ + dUMP <=> dUDP + ADP  (cytosol)
   Genes: hpj:jhp_1367

10. Dudp Phosphotransferase (rxn33340_c), EC 2.7.4.6
   ATP + dUDP <=> ADP + dUTP  (cytosol)
   Genes: hpj:jhp_0184

11. 2'-Deoxyuridine 5'-diphosphate:oxidized-thioredoxin (rxn30431_c), EC 1.17.4.1
   UDP + trdrd <=> H2O + dUDP + trdox  (cytosol)
   Genes: hpj:jhp_0621 or hpj:jhp_1016

12. Thioredoxin Reductase (Nadph) (rxn32758_c), EC 1.6.4.5, 1.8.1.9
   trdox + NADPH + H+ <=> trdrd + NADP  (cytosol)
   Genes: tsh:Tsac_0928 or hpj:jhp_0764 or mhad:B586_16720 or hpj:jhp_1091

13. 2'-Deoxycytidine diphosphate:oxidized-thioredoxin 2'-oxidoreductase (rxn30430_c), EC 1.17.4.1
   CDP + trdrd <=> H2O + dCDP + trdox  (cytosol)
   Genes: hpj:jhp_0621 or hpj:jhp_1016

14. 5,10-Methylenetetrahydrofolate,Nadph:Dump C-Methyltransferase (rxn04464_c), EC 2.1.1.148
   5-10-Methylenetetrahydrofolate + dUMP + FADH2 <=> FAD + Tetrahydrofolate + dTMP  (cytosol)
   Genes: hpj:jhp_1421

15. 5'-nucleotidase (dTMP) (rxn29955_c), EC 3.1.3.35, 3.1.3.5
   dTMP + H2O => Thymidine + Phosphate  (cytosol)
   Genes: hsd:SD1D_2073 or hpj:jhp_0865 or tnr:Thena_1171

16. Thymidylate Kinase (rxn33672_c), EC 2.7.4.12, 2.7.4.13, 2.7.4.9
   ATP + H+ + dTMP <=> dTDP + ADP  (cytosol)
   Genes: hpj:jhp_1367

17. Dtdp Phosphotransferase (rxn32898_c), EC 2.7.4.6
   ATP + dTDP <=> ADP + TTP  (cytosol)
   Genes: hpj:jhp_0184

18. Deoxythymidine Triphosphate:Dna Deoxynucleotidyltransferase (Dna-Directed) (rxn05819_c), EC 2.7.7.7
   PPi => TTP  (cytosol)
   Genes: hpj:jhp_0655 or hpj:jhp_1438 or got:AXE85_05415 or hpj:jhp_1168 or rub:GBA63_16850 or hpj:jhp_1353 or hpj:jhp_1363 or hpj:jhp_0452 or hpj:jhp_1152 or hpj:jhp_0402 or rgn:RGna_12450

19. OPRT (rxn38243_c), EC 2.4.2.10
   Orotidylic acid + PPi + H+ <=> PRPP + Orotate  (cytosol)
   Genes: hpj:jhp_1178

20. (S)-dihydroorotate:quinone oxidoreductase (rxn31423_c), EC 1.3.5.2
   S-Dihydroorotate + Chinone <=> Quinol + Orotate  (cytosol)
   Genes: hpj:jhp_0412

21. R09982 (rxn16828_c)
   (2Z)-3-aminoprop-2-enoate => (2Z)-3-aminoprop-2-eneperoxoic acid  (cytosol)
   Genes: alw:FOB21_15250

22. 5-Methylcytosine aminohydrolase (rxn01025_c), EC 3.5.4.1
   5-Methylcytosine + H2O + H+ <=> Thymine + NH3  (cytosol)
   Genes: loki:Lokiarch_40350

23. Cytosine aminohydrolase (rxn00717_c), EC 3.5.4.1
   Cytosine + H2O + H+ => Uracil + NH3  (cytosol)
   Genes: loki:Lokiarch_40350

24. Polyribonucleotide:Phosphate Uridylyltransferase (rxn05843_c), EC 2.7.7.8
   Phosphate => UDP  (cytosol)
   Genes: hpj:jhp_1136

25. Polyribonucleotide:Phosphate Cytidylyltransferase (rxn05845_c), EC 2.7.7.8
   Phosphate => CDP  (cytosol)
   Genes: hpj:jhp_1136

26. ATP:CDP phosphotransferase (rxn32981_c), EC 2.7.4.6
   ATP + CDP <=> ADP + CTP  (cytosol)
   Genes: hpj:jhp_0184

27. CTP aminohydrolase (rxn00407_c), EC 3.5.4.13
   H2O + CTP + H+ <=> NH3 + UTP  (cytosol)
   Genes: hpj:jhp_1009

28. ATP:UDP phosphotransferase (rxn33550_c), EC 2.7.4.6
   ATP + UDP <=> UTP + ADP  (cytosol)
   Genes: hpj:jhp_0184

29. CTP synthase (rxn33242_c), EC 6.3.4.2
   H2O + ATP + L-Glutamine + UTP => ADP + Phosphate + L-Glutamate + CTP + 2 H+  (cytosol)
   Genes: hhm:BN341_18130 or hpj:jhp_0323

30. Utp:Ammonia Ligase (Adp-Forming) (rxn32058_c), EC 6.3.4.2
   ATP + NH3 + UTP => ADP + Phosphate + CTP + 2 H+  (cytosol)
   Genes: hhm:BN341_18130 or hpj:jhp_0323

31. ODCase (rxn38244_c), EC 4.1.1.23
   H+ + Orotidylic acid => CO2 + UMP  (cytosol)
   Genes: hpj:jhp_0005

32. Ump Kinase (rxn32095_c), EC 2.7.4.14, 2.7.4.22, 2.7.4.4
   UMP + ATP + H+ <=> ADP + UDP  (cytosol)
   Genes: hpj:jhp_0714

33. Rxnqt-4150 (rxn31059_c), EC 3.1.3.5
   H2O + UMP => Phosphate + Uridine  (cytosol)
   Genes: hpj:jhp_0865 or tnr:Thena_1171

34. Cytidine Deaminase (rxn33463_c), EC 3.5.4.5
   H2O + H+ + Cytidine <=> NH3 + Uridine  (cytosol)
   Genes: dau:Daud_2046

35. Atp:2'-Deoxy-5-Hydroxymethylcytidine-5'-Diphosphate Phosphotransferase (rxn00107_c), EC 2.7.4.6
   2'-Deoxy-5-hydroxymethylcytidine-5'-diphosphate + ATP <=> 2'-Deoxy-5-hydroxymethylcytidine-5'-triphosphate + ADP  (cytosol)
   Genes: hpj:jhp_0184

36. 2',3'-Cyclic UMP 3'-nucleotidohydrolase (rxn19341_c), EC 3.1.4.16
   2',3'-Cyclic UMP + H2O <=> 3'-UMP + H+  (cytosol)
   Genes: hpj:jhp_0096

37. 3'-nucleotidase (3'-UMP) (rxn17767_c), EC 3.1.3.6
   H2O + 3'-UMP => Uridine + Phosphate  (cytosol)
   Genes: hpj:jhp_0096

38. 2',3'-Cyclic CMP 3'-nucleotidohydrolase (rxn19340_c), EC 3.1.4.16
   2',3'-Cyclic CMP + H2O <=> 3'-CMP + H+  (cytosol)
   Genes: hpj:jhp_0096

39. 3'-nucleotidase (3'-cMP) (rxn17766_c), EC 3.1.3.6
   H2O + 3'-CMP => Cytidine + Phosphate  (cytosol)
   Genes: hpj:jhp_0096

40. UTP:RNA uridylyltransferase (rxn05848_c), EC 2.7.7.48, 2.7.7.52, 2.7.7.6
   PPi => UTP  (cytosol)
   Genes: heo:C694_03985 or hpj:jhp_1213 or hpj:jhp_1121

41. Ctp:Rna Cytidylyltransferase (Dna-Directed) (rxn05847_c), EC 2.7.7.48, 2.7.7.6
   PPi => CTP  (cytosol)
   Genes: heo:C694_03985 or hpj:jhp_1213 or hpj:jhp_1121

42. Cytidine-5'-Monophosphate Phosphohydrolase (rxn32982_c), EC 3.1.3.5, 3.1.3.91
   H2O + CMP => Phosphate + Cytidine  (cytosol)
   Genes: hpj:jhp_0865 or tnr:Thena_1171

43. CARBPSYN-RXN (rxn38060_c), EC 6.3.5.5
   H2O + 2 ATP + L-Glutamine + H2CO3 => 2 ADP + Phosphate + L-Glutamate + 2 H+ + Carbamoylphosphate  (cytosol)
   Genes: haxi:HAALTHF_04080n or hpj:jhp_0853 or hpj:jhp_1158

44. ASPCARBTRANS-RXN (rxn35448_c), EC 2.1.3.2
   Carbamoylphosphate + L-Aspartate => N-Carbamoyl-L-aspartate + Phosphate + H+  (cytosol)
   Genes: hpj:jhp_0341

45. Dihydroorotase (rxn35449_c), EC 3.5.2.3
   H+ + N-Carbamoyl-L-aspartate <=> H2O + S-Dihydroorotate  (cytosol)
   Genes: hpj:jhp_0528 or hpj:jhp_0251

46. Beta-ureidopropionase (rxn33392_c), EC 3.5.1.6
   3-Ureidopropanoate + H2O + 2 H+ => CO2 + NH3 + beta-Alanine  (cytosol)
   Genes: hhe:HH_1352

47. 3-Ureidoisobutyrate amidohydrolase (rxn15490_c), EC 3.5.1.6
   3-Ureidoisobutyrate + H2O + 2 H+ => L-3-Amino-isobutyrate + CO2 + NH3  (cytosol)
   Genes: hhe:HH_1352

48. 3-Hydroxypropionate:Nadp+ Oxidoreductase (rxn16149_c), EC 1.1.1.-, 1.1.1.298
   Hydracrylic acid + NADP <=> 3-Oxopropanoate + NADPH + H+  (cytosol)
   Genes: hca:HPPC18_05435